Pentose phosphate pathway in an organism or community that the file does not name
Subsystem of NT5075 (franciscozorrilla/melanie_screen_GEMs), a genome-scale metabolic model of an organism or community that the file does not name. It holds 11 reactions and 10 genes.
The model file names no subsystems; reactions are grouped by the subsystem or pathway that their identifiers have in BiGG, VMH, KEGG or MetaCyc, so a group may be only a fragment of its pathway.

reaction | equation | compartment | EC | gene rule | PMID
EDA: 2-dehydro-3-deoxy-phosphogluconate aldolase | 2-Dehydro-3-deoxy-D-gluconate 6-phosphate -> Glyceraldehyde 3-phosphate + Pyruvate | cytosol | 4.1.2.55 | NC_012778_1_1179 | -
TALA: Transaldolase | Glyceraldehyde 3-phosphate + Sedoheptulose 7-phosphate <-> D-Erythrose 4-phosphate + D-Fructose 6-phosphate | cytosol | 2.2.1.2 | NC_012778_1_570 | -
FBA3: Sedoheptulose 1,7-bisphosphate D-glyceraldehyde-3-phosphate-lyase | Sedoheptulose 1,7-bisphosphate <-> Dihydroxyacetone phosphate + D-Erythrose 4-phosphate | cytosol | 4.1.2.13 | - | -
TKT2: Transketolase | D-Erythrose 4-phosphate + D-Xylulose 5-phosphate <-> D-Fructose 6-phosphate + Glyceraldehyde 3-phosphate | cytosol | 2.2.1.1 | NC_012778_1_1890 | -
TKT1: Transketolase | Alpha-D-Ribose 5-phosphate + D-Xylulose 5-phosphate <-> Glyceraldehyde 3-phosphate + Sedoheptulose 7-phosphate | cytosol | 2.2.1.1 | NC_012778_1_1890 | -
PFK_3: Phosphofructokinase (s7p) | ATP + Sedoheptulose 7-phosphate -> ADP + H+ + Sedoheptulose 1,7-bisphosphate | cytosol | 2.7.1.11 | NC_012778_1_1579 | -
G6PDH2r: Glucose 6-phosphate dehydrogenase | D-Glucose 6-phosphate + Nicotinamide adenine dinucleotide phosphate <-> 6-phospho-D-glucono-1,5-lactone + H+ + Nicotinamide adenine dinucleotide phosphate - reduced | cytosol | 1.1.1.49 | - | -
PGL: 6-phosphogluconolactonase | 6-phospho-D-glucono-1,5-lactone + H2O -> 6-Phospho-D-gluconate + H+ | cytosol | 3.1.1.31 | NC_012778_1_1255 | -
G6PI: Glucose 6 phosphate isomerase | D-Glucose 6-phosphate <-> Beta D glucose 6 phosphate | cytosol | 5.3.1.9 | NC_012778_1_39 | -
RPI: Ribose-5-phosphate isomerase | Alpha-D-Ribose 5-phosphate <-> D-Ribulose 5-phosphate | cytosol | 5.3.1.6 | NC_012778_1_1099 or NC_012778_1_1824 | -
RPE: Ribulose 5-phosphate 3-epimerase | D-Ribulose 5-phosphate <-> D-Xylulose 5-phosphate | cytosol | 5.1.3.1 | NC_012778_1_241 or NC_012778_1_666 | -

Genes: NC_012778_1_1179, NC_012778_1_39, NC_012778_1_1579, NC_012778_1_1255, NC_012778_1_241, NC_012778_1_666, NC_012778_1_1099, NC_012778_1_1824, NC_012778_1_570, NC_012778_1_1890